A KEGG organism pathway
Organism: Stenotrophomonas maltophilia R551-3 (Prokaryotes > Bacteria > other Gammaproteobacteria > Stenotrophomonas)
Genes are placed on KEGG's reference pathway by orthology. The organism may not use every step.

Reactions:
Penicillin => 6-Aminopenicillanate. Penicillin + H2O <=> Carboxylate + 6-Aminopenicillanate (R02170, EC 3.5.1.11). Catalysed by penicillin G amidase: Smal_1282.
Penicillin => Penicilloic acid. Penicillin + H2O <=> Penicilloic acid (R06363, EC 3.5.2.6). Catalysed by beta-lactamase class A: Smal_3136.

Name of this pathway: Penicillin and cephalosporin biosynthesis - Stenotrophomonas maltophilia R551-3
KEGG pathway smt00311
Class: Metabolism > Biosynthesis of other secondary metabolites

Penicillins (Penams) and cephalosporins (cephems) are beta-lactam antibiotics containing 6-aminopenicillanate (6-APA) and 7-aminocephalosporanate (7-ACA) nuclei, respectively. 6-APA and 7-ACA are key intermediates for a variety of semisynthetic penicillin and cephalosporin derivatives. Penicillins are produced only by fungi, while cephalosporins (including cephamycins) are produced by fungi and bacteria. Both antibiotics are synthesized from L-2-aminoadipate, L-cysteine and L-valine through a common pathway. It starts with the condensation of these three amino acids by the non-ribosomal peptide synthetase to form the tripeptide delta-(L-2-aminoadipyl)-L-cysteinyl-D-valine (ACV). The linear ACV tripeptide is then converted to bicyclic isopenicillin N by isopenicillin N synthase, in which the beta-lactam ring is formed. Isopenicillin N is the branch point of penicillin and cephalosporin pathways.
